One subsystem of Lactobacillus sakei strain FLEC01 (Tjmoutinho/Lactobacillus), a genome-scale metabolic model of Latilactobacillus sakei: 13 reactions and 13 genes.
The model file names no subsystems; reactions are grouped by the subsystem or pathway that their identifiers have in BiGG, VMH, KEGG or MetaCyc, so a group may be only a fragment of its pathway.

1. ATP:D-ribose 5-phosphotransferase, EC 2.7.1.15
   ATP + D-Ribose <-> ADP + H+ + ribose-5-phosphate  (cytosol)
   Genes: 1599__SBML_DOTESBML_DOT__peg_._209

2. ATP:D-ribose-5-phosphate diphosphotransferase, EC 2.7.6.1
   ATP + ribose-5-phosphate <-> AMP + H+ + PRPP  (cytosol)
   Genes: 1599__SBML_DOTESBML_DOT__peg_._1658

3. D-Ribose 1,5-phosphomutase, EC 5.4.2.2, 5.4.2.7
   Ribose 1-phosphate <-> ribose-5-phosphate  (cytosol)
   Genes: 1599__SBML_DOTESBML_DOT__peg_._803

4. ATP:2-dehydro-3-deoxy-D-gluconate 6-phosphotransferase, EC 2.7.1.178, 2.7.1.45
   ATP + 2-keto-3-deoxygluconate <-> ADP + H+ + 2-Keto-3-deoxy-6-phosphogluconate  (cytosol)
   Genes: 1599__SBML_DOTESBML_DOT__peg_._58 or 1599__SBML_DOTESBML_DOT__peg_._983

5. 2-Deoxy-D-ribose 1-phosphate 1,5-phosphomutase, EC 5.4.2.7
   deoxyribose-1-phosphate <-> deoxyribose-5-phosphate  (cytosol)
   Genes: 1599__SBML_DOTESBML_DOT__peg_._803

6. 2-deoxy-D-ribose-5-phosphate acetaldehyde-lyase (D-glyceraldehyde-3-phosphate-forming), EC 4.1.2.4
   deoxyribose-5-phosphate <-> Acetaldehyde + Glyceraldehyde3-phosphate  (cytosol)
   Genes: 1599__SBML_DOTESBML_DOT__peg_._802

7. Deoxyribokinase, EC 2.7.1.15
   ADP + H+ + deoxyribose-5-phosphate <-> ATP + Thyminose  (cytosol)
   Genes: 1599__SBML_DOTESBML_DOT__peg_._209

8. ATP:D-Gluconate 6-phosphotransferase, EC 2.7.1.12
   ATP + GLCN <-> ADP + H+ + 6-Phospho-D-gluconate  (cytosol)
   Genes: 1599__SBML_DOTESBML_DOT__peg_._323 or 1599__SBML_DOTESBML_DOT__peg_._323

9. 6-Phospho-D-gluconate:NADP+ 2-oxidoreductase (decarboxylating), EC 1.1.1.351, 1.1.1.44
   NADP + 6-Phospho-D-gluconate -> NADPH + CO2 + D-Ribulose5-phosphate  (cytosol)
   Genes: 1599__SBML_DOTESBML_DOT__peg_._1401 or 1599__SBML_DOTESBML_DOT__peg_._322

10. D-Ribulose-5-phosphate 3-epimerase, EC 5.1.3.1
   D-Ribulose5-phosphate <-> D-Xylulose5-phosphate  (cytosol)
   Genes: 1599__SBML_DOTESBML_DOT__peg_._698

11. D-Xylulose 5-phosphate D-glyceraldehyde-3-phosphate-lyase (adding phosphate; acetyl-phosphate-forming), EC 4.1.2.22, 4.1.2.9
   Phosphate + D-Xylulose5-phosphate -> H2O + Glyceraldehyde3-phosphate + Acetylphosphate  (cytosol)
   Genes: 1599__SBML_DOTESBML_DOT__peg_._314

12. beta-D-Glucose-6-phosphate:NADP+ 1-oxoreductase, EC 1.1.1.49
   NADP + beta-D-Glucose 6-phosphate <-> NADPH + H+ + 6-phospho-D-glucono-1-5-lactone  (cytosol)
   Genes: 1599__SBML_DOTESBML_DOT__peg_._405

13. 6-Phospho-D-glucono-1,5-lactone lactonohydrolase, EC 3.1.1.31
   H2O + 6-phospho-D-glucono-1-5-lactone -> H+ + 6-Phospho-D-gluconate  (cytosol)
   Genes: 1599__SBML_DOTESBML_DOT__peg_._495

Genes: 1599__SBML_DOTESBML_DOT__peg_._209, 1599__SBML_DOTESBML_DOT__peg_._58, 1599__SBML_DOTESBML_DOT__peg_._983, 1599__SBML_DOTESBML_DOT__peg_._698, 1599__SBML_DOTESBML_DOT__peg_._495, 1599__SBML_DOTESBML_DOT__peg_._803, 1599__SBML_DOTESBML_DOT__peg_._802, 1599__SBML_DOTESBML_DOT__peg_._1658, 1599__SBML_DOTESBML_DOT__peg_._1401, 1599__SBML_DOTESBML_DOT__peg_._322, 1599__SBML_DOTESBML_DOT__peg_._314, 1599__SBML_DOTESBML_DOT__peg_._323, 1599__SBML_DOTESBML_DOT__peg_._405

Subsystem: Pentose phosphate pathway